A KEGG organism pathway
Organism: Escherichia coli O7:K1 CE10 (Prokaryotes > Bacteria > Enterobacteria > Escherichia)
Genes are placed on KEGG's reference pathway by orthology. The organism may not use every step.

Genes:
* secY (CE10_3835): preprotein translocase membrane subunit [K03076]
* secE (CE10_4656): preprotein translocase membrane subunit [K03073]
* secG (CE10_3705): preprotein translocase membrane subunit [K03075]
* secD (CE10_0371): SecYEG protein translocase auxillary subunit [K03072]
* secF (CE10_0372): SecYEG protein translocase auxillary subunit [K03074]
* yajC (CE10_0370): SecYEG protein translocase auxillary subunit [K03210]
* yidC (CE10_4350): membrane protein insertase [K03217]
* secA (CE10_0100): preprotein translocase subunit, ATPase [K03070; EC 7.4.2.8]
* secB (CE10_4169): protein export chaperone [K03071]
* secM (CE10_0099): regulator of secA translation [K13301]
* ffh (CE10_3044): Signal Recognition Particle (SRP) component with 4.5S RNA (ffs) [K03106; EC 3.6.5.4]
* ftsY (CE10_3988): Signal Recognition Particle (SRP) receptor [K03110]
* tatA (CE10_4497): TatABCE protein translocation system subunit [K03116]
* tatB (CE10_4498): TatABCE protein translocation system subunit [K03117]
* tatC (CE10_4499): TatABCE protein translocation system subunit [K03118]
* tatE (CE10_0625): TatABCE protein translocation system subunit [K03425]
* lepB (CE10_3001): leader peptidase (signal peptidase I) [K03100; EC 3.4.21.89]
* lspA (CE10_0028): lipoprotein signal peptidase [K03101; EC 3.4.23.36]

This pathway is Protein export - Escherichia coli O7:K1 CE10.
KEGG pathway eoc03060
Class: Genetic Information Processing > Folding, sorting and degradation

The protein export is the active transport of proteins from the cytoplasm to the exterior of the cell, or to the periplasmic compartment in Gram-negative bacteria. The sec dependent pathway is the general protein export system that transports newly synthesized proteins into or across the cell membrane. The translocation channel is formed from a conserved trimeric membrane protein complex, called the Sec61/SecY complex. The twin-arginine translocation (Tat) pathway is another protein transport system that transports folded proteins in bacteria, archaea, and chloroplasts. Many Tat systems comprise three functionally different membrane proteins, TatA, TatB, and TatC, but TatA and TatE seem to have overlapping functions, with TatA having by far the more important role.
